Chondroitin sulfate degradation in Mus musculus
Subsystem of iMM1415 (opencobra/m_model_collection), a genome-scale metabolic model of Mus musculus. It holds 44 reactions and 10 genes.
The model file names no subsystems; reactions are grouped by the subsystem or pathway that their identifiers have in BiGG, VMH, KEGG or MetaCyc, so a group may be only a fragment of its pathway.

- Chondroitin sulfate A (GalNAc4S-GlcA) proteoglycan + H2O => Ser__Gly/Ala__X__Gly + Chondroitin sulfate A (GalNAc4S-GlcA), free chain in the lysosome. Chondroitin sulfate A proteoglycan protease, lysosome (endosome), no gene assigned.
- Chondroitin sulfate A (GalNAc4S-GlcA), free chain + 2 H2O => N-Acetyl-D-galactosamine + Sulfate + H+ + Chondroitin sulfate A (GalNAc4S-GlcA), degradation product 2 in the lysosome. Beta-N-acetylhexosaminidase A, lysosomal, encoded by Hexa or (Hexa and Hexb).
- Chondroitin sulfate A (GalNAc4S-GlcA), degradation product 2 + H2O => D-Glucuronate + Chondroitin sulfate A (GalNAc4S-GlcA), degradation product 3 in the lysosome. Beta-glucuronidase, lysosomal, encoded by Gusb.
- Chondroitin sulfate A (GalNAc4S-GlcA), degradation product 3 + H2O <=> H+ + Sulfate + Chondroitin sulfate A (GalNAc4S-GlcA), degradation product 4 in the lysosome. N-acetylgalactosamine-4-sulfatase, lysosomal, encoded by Arsb or Arsb.
- Chondroitin sulfate A (GalNAc4S-GlcA), degradation product 4 + H2O => N-Acetyl-D-galactosamine + Chondroitin sulfate A (GalNAc4S-GlcA), degradation product 5 in the lysosome. Beta-N-acetylhexosaminidase, lysosomal, encoded by (Hexa and Hexb) or Hexa or Hexb.
- Chondroitin sulfate A (GalNAc4S-GlcA), degradation product 5 + 4 H2O => D-Xylose + Sulfate + H+ + D-Glucuronate + 2 D-Galactose in the lysosome. Degradation of proteoglycan linkage region, lysosomal, no gene assigned.
- H2O + Chondroitin sulfate A (GalNAc4S-GlcA), free chain <=> Chondroitin sulfate A (GalNAc4S-GlcA), degradation product 1 + H+ + Sulfate in the lysosome. N-acetylgalactosamine-4-sulfatase, lysosomal, encoded by Arsb or Arsb.
- Chondroitin sulfate A (GalNAc4S-GlcA), degradation product 1 + H2O => N-Acetyl-D-galactosamine + Chondroitin sulfate A (GalNAc4S-GlcA), degradation product 2 in the lysosome. Beta-N-acetylhexosaminidase, lysosomal, encoded by (Hexa and Hexb) or Hexa or Hexb.
- Chondroitin sulfate B / dermatan sulfate (IdoA2S-GalNAc4S), free chain + H2O <=> H+ + Sulfate + Chondroitin sulfate B / dermatan sulfate (IdoA2S-GalNAc4S), degradation product 1 in the lysosome. N-acetylgalactosamine-4-sulfatase, lysosomal, encoded by Arsb or Arsb.
- Chondroitin sulfate B / dermatan sulfate (IdoA2S-GalNAc4S), degradation product 1 + H2O => N-Acetyl-D-galactosamine + Chondroitin sulfate B / dermatan sulfate (IdoA2S-GalNAc4S), degradation product 2 in the lysosome. Beta-N-acetylhexosaminidase, lysosomal, encoded by Hexa or (Hexa and Hexb) or Hexb.
- Chondroitin sulfate B / dermatan sulfate (IdoA2S-GalNAc4S), degradation product 2 + H2O => H+ + Chondroitin sulfate B / dermatan sulfate (IdoA2S-GalNAc4S), degradation product 3 + Sulfate in the lysosome. Iduronate-2-sulfatase, lysosomal, encoded by Ids or Ids.
- Chondroitin sulfate B / dermatan sulfate (IdoA2S-GalNAc4S), degradation product 3 + H2O => Chondroitin sulfate A (GalNAc4S-GlcA), degradation product 3 + L-Iduronate in the lysosome. Alpha-L-iduronidase, lysosomal, encoded by Idua.
- Chondroitin sulfate E (GalNAc4,6diS-GlcA), free chain + H2O <=> Sulfate + Chondroitin sulfate E (GalNAc4,6diS-GlcA), degradation product 1 + H+ in the lysosome. N-acetylgalactosamine-4-sulfatase, lysosomal, encoded by Arsb or Arsb.
- Chondroitin sulfate E (GalNAc4,6diS-GlcA), degradation product 1 + H2O <=> H+ + Chondroitin sulfate E (GalNAc4,6diS-GlcA), degradation product 2 + Sulfate in the lysosome. N-acetylgalactosamine-6-sulfatase, lysosomal, encoded by Ctsa and Glb1 and Galns and Neu1.
- Chondroitin sulfate E (GalNAc4,6diS-GlcA), degradation product 2 + H2O => N-Acetyl-D-galactosamine + Chondroitin sulfate E (GalNAc4,6diS-GlcA), degradation product 3 in the lysosome. Beta-N-acetylhexosaminidase, lysosomal, encoded by (Hexa and Hexb) or Hexb or Hexa.
- Chondroitin sulfate E (GalNAc4,6diS-GlcA), degradation product 3 + H2O => Chondroitin sulfate E (GalNAc4,6diS-GlcA), degradation product 4 + D-Glucuronate in the lysosome. Beta-glucuronidase, lysosomal, encoded by Gusb.
- Chondroitin sulfate E (GalNAc4,6diS-GlcA), degradation product 4 + 3 H2O => N-Acetyl-D-galactosamine + 2 Sulfate + 2 H+ + Chondroitin sulfate E (GalNAc4,6diS-GlcA), degradation product 7 in the lysosome. Beta-N-acetylhexosaminidase A, lysosomal, encoded by Hexa or (Hexa and Hexb).
- Chondroitin sulfate E (GalNAc4,6diS-GlcA), degradation product 7 + 5 H2O => D-Xylose + 2 Sulfate + 2 H+ + D-Glucuronate + 2 D-Galactose in the lysosome. Degradation of proteoglycan linkage region, lysosomal, no gene assigned.
- Chondroitin sulfate E (GalNAc4,6diS-GlcA), degradation product 4 + H2O <=> Chondroitin sulfate E (GalNAc4,6diS-GlcA), degradation product 5 + H+ + Sulfate in the lysosome. N-acetylgalactosamine-4-sulfatase, lysosomal, encoded by Arsb or Arsb.
- Chondroitin sulfate E (GalNAc4,6diS-GlcA), degradation product 5 + H2O <=> H+ + Sulfate + Chondroitin sulfate E (GalNAc4,6diS-GlcA), degradation product 6 in the lysosome. N-acetylgalactosamine-6-sulfatase, lysosomal, encoded by Ctsa and Glb1 and Galns and Neu1.
- H2O + Chondroitin sulfate E (GalNAc4,6diS-GlcA), degradation product 6 => N-Acetyl-D-galactosamine + Chondroitin sulfate E (GalNAc4,6diS-GlcA), degradation product 7 in the lysosome. Beta-N-acetylhexosaminidase, lysosomal, encoded by (Hexa and Hexb) or Hexb or Hexa.
- Chondroitin sulfate C (GalNAc6S-GlcA), free chain + H2O <=> H+ + Sulfate + Chondroitin sulfate C (GalNAc6S-GlcA), degradation product 1 in the lysosome. N-acetylgalactosamine-6-sulfatase, lysosomal, encoded by Ctsa and Glb1 and Galns and Neu1.
- Chondroitin sulfate C (GalNAc6S-GlcA), degradation product 1 + H2O => N-Acetyl-D-galactosamine + Chondroitin sulfate C (GalNAc6S-GlcA), degradation product 2 in the lysosome. Beta-N-acetylhexosaminidase, lysosomal, encoded by Hexa or (Hexa and Hexb) or Hexb.
- Chondroitin sulfate C (GalNAc6S-GlcA), degradation product 2 + H2O => Chondroitin sulfate C (GalNAc6S-GlcA), degradation product 3 + D-Glucuronate in the lysosome. Beta-glucuronidase, lysosomal, encoded by Gusb.
- Chondroitin sulfate C (GalNAc6S-GlcA), degradation product 3 + 2 H2O => N-Acetyl-D-galactosamine + Sulfate + Chondroitin sulfate C (GalNAc6S-GlcA), degradation product 5 + H+ in the lysosome. Beta-N-acetylhexosaminidase A, lysosomal, encoded by Hexa or (Hexa and Hexb).
- Chondroitin sulfate C (GalNAc6S-GlcA), degradation product 5 + 4 H2O => D-Xylose + Sulfate + H+ + D-Glucuronate + 2 D-Galactose in the lysosome. Degradation of proteoglycan linkage region, lysosomal, no gene assigned.
- Chondroitin sulfate C (GalNAc6S-GlcA), degradation product 3 + H2O <=> Sulfate + Chondroitin sulfate C (GalNAc6S-GlcA), degradation product 4 + H+ in the lysosome. N-acetylgalactosamine-6-sulfatase, lysosomal, encoded by Ctsa and Glb1 and Galns and Neu1.
- Chondroitin sulfate C (GalNAc6S-GlcA), degradation product 4 + H2O => N-Acetyl-D-galactosamine + Chondroitin sulfate C (GalNAc6S-GlcA), degradation product 5 in the lysosome. Beta-N-acetylhexosaminidase, lysosomal, encoded by Hexa or (Hexa and Hexb) or Hexb.
- Chondroitin sulfate D (GlcNAc6S-GlcA2S), free chain + H2O <=> H+ + Chondroitin sulfate D (GlcNAc6S-GlcA2S), degradation product 1 + Sulfate in the lysosome. N-acetylgalactosamine-6-sulfatase, lysosomal, encoded by Ctsa and Glb1 and Galns and Neu1.
- Chondroitin sulfate D (GlcNAc6S-GlcA2S), degradation product 1 + H2O => N-Acetyl-D-galactosamine + Chondroitin sulfate D (GlcNAc6S-GlcA2S), degradation product 2 in the lysosome. Beta-N-acetylhexosaminidase, lysosomal, encoded by (Hexa and Hexb) or Hexb or Hexa.
- Chondroitin sulfate D (GlcNAc6S-GlcA2S), degradation product 2 + H2O => H+ + Sulfate + Chondroitin sulfate D (GlcNAc6S-GlcA2S), degradation product 3 in the lysosome. Glucuronate-2-sulfatase, lysosomal, no gene assigned.
- Chondroitin sulfate D (GlcNAc6S-GlcA2S), degradation product 3 + H2O => D-Glucuronate + Chondroitin sulfate D (GlcNAc6S-GlcA2S), degradation product 4 in the lysosome. Beta-glucuronidase, lysosomal, encoded by Gusb.
- Chondroitin sulfate D (GlcNAc6S-GlcA2S), degradation product 4 + 2 H2O => N-Acetyl-D-galactosamine + Sulfate + Chondroitin sulfate D (GlcNAc6S-GlcA2S), degradation product 6 + H+ in the lysosome. Beta-N-acetylhexosaminidase A, lysosomal, encoded by Hexa or (Hexa and Hexb).
- Chondroitin sulfate D (GlcNAc6S-GlcA2S), degradation product 6 + H2O => H+ + Chondroitin sulfate C (GalNAc6S-GlcA), degradation product 5 + Sulfate in the lysosome. Glucuronate-2-sulfatase, lysosomal, no gene assigned.
- Chondroitin sulfate D (GlcNAc6S-GlcA2S), degradation product 4 + H2O <=> H+ + Sulfate + Chondroitin sulfate D (GlcNAc6S-GlcA2S), degradation product 5 in the lysosome. N-acetylgalactosamine-6-sulfatase, lysosomal, encoded by Ctsa and Glb1 and Galns and Neu1.
- H2O + Chondroitin sulfate D (GlcNAc6S-GlcA2S), degradation product 5 => Chondroitin sulfate D (GlcNAc6S-GlcA2S), degradation product 6 + N-Acetyl-D-galactosamine in the lysosome. Beta-N-acetylhexosaminidase, lysosomal, encoded by (Hexa and Hexb) or Hexb or Hexa.
- Chondroitin sulfate B / dermatan sulfate (IdoA2S-GalNAc4S) proteoglycan + H2O => Chondroitin sulfate B / dermatan sulfate (IdoA2S-GalNAc4S), free chain + Ser__Gly/Ala__X__Gly in the lysosome. Chondroitin sulfate B proteoglycan protease, lysosome (endosome), no gene assigned.
- Chondroitin sulfate B / dermatan sulfate (IdoA2S-GalNAc4S), free chain + 2 H2O => N-Acetyl-D-galactosamine + Sulfate + Chondroitin sulfate B / dermatan sulfate (IdoA2S-GalNAc4S), degradation product 2 + H+ in the lysosome. Beta-N-acetylhexosaminidase A, lysosomal, encoded by Hexa or (Hexa and Hexb).
- Chondroitin sulfate C (GalNAc6S-GlcA) proteoglycan + H2O => Ser__Gly/Ala__X__Gly + Chondroitin sulfate C (GalNAc6S-GlcA), free chain in the lysosome. Chondroitin sulfate C proteoglycan protease, lysosome (endosome), no gene assigned.
- Chondroitin sulfate C (GalNAc6S-GlcA), free chain + 2 H2O => N-Acetyl-D-galactosamine + Sulfate + H+ + Chondroitin sulfate C (GalNAc6S-GlcA), degradation product 2 in the lysosome. Beta-N-acetylhexosaminidase A, lysosomal, encoded by Hexa or (Hexa and Hexb).
- Chondroitin sulfate D (GlcNAc6S-GlcA2S) proteoglycan + H2O => Ser__Gly/Ala__X__Gly + Chondroitin sulfate D (GlcNAc6S-GlcA2S), free chain in the lysosome. Chondroitin sulfate D proteoglycan protease, lysosome (endosome), no gene assigned.
- Chondroitin sulfate D (GlcNAc6S-GlcA2S), free chain + 2 H2O => Chondroitin sulfate D (GlcNAc6S-GlcA2S), degradation product 2 + Sulfate + H+ + N-Acetyl-D-galactosamine in the lysosome. Beta-N-acetylhexosaminidase A, lysosomal, encoded by Hexa or (Hexa and Hexb).
- Chondroitin sulfate E (GalNAc4,6diS-GlcA) proteoglycan + H2O => Ser__Gly/Ala__X__Gly + Chondroitin sulfate E (GalNAc4,6diS-GlcA), free chain in the lysosome. Chondroitin sulfate E proteoglycan protease, lysosome (endosome), no gene assigned.
- Chondroitin sulfate E (GalNAc4,6diS-GlcA), free chain + 3 H2O => N-Acetyl-D-galactosamine + 2 Sulfate + Chondroitin sulfate E (GalNAc4,6diS-GlcA), degradation product 3 + 2 H+ in the lysosome. Beta-N-acetylhexosaminidase A, lysosomal, encoded by Hexa or (Hexa and Hexb).

Genes: Gusb, Idua, Hexa, Hexb, Ids, Arsb, Ctsa, Glb1, Galns, Neu1